Aminosugar metabolism in Escherichia coli 1 2741
Subsystem of AGORA2 Escherichia coli 1 2741, a genome-scale metabolic model of Escherichia coli 1 2741, version 2.01. It holds 17 reactions and 29 genes.

reaction | equation | compartment | EC | gene rule | PMID
N-Acetylneuraminate lyase | N-acetylneuraminate => N-acetyl-D-mannosamine + Pyruvate | cytosol | 4.1.3.3 | (WP_000224719.1 or EC12741_RS11415) or (WP_000224719.1 or EC12741_RS11415) | -
N-Acetyl-D-Mannosamine Kinase | N-acetyl-D-mannosamine + ATP => N-acetyl-D-mannosamine 6-phosphate(2-) + ADP + H+ | cytosol | 2.7.1.60 | WP_000209045.1 or EC12741_RS11430 | -
N-acetylmannosamine 6-phosphate epimerase | N-acetyl-D-mannosamine 6-phosphate(2-) <=> N-acetyl-D-glucosamine 6-phosphate(2-) | cytosol | 5.1.3.9 | WP_000054238.1 or EC12741_RS11425 | -
Phosphoacetylglucosamine Mutase | N-acetyl-D-glucosamine 6-phosphate(2-) <=> N-Acetyl-D-glucosamine 1-phosphate | cytosol | 5.4.2.3 | WP_000090638.1 or EC12741_RS25920 or WP_000816471.1 | -
UDP-N-Acetylglucosamine Diphosphorylase | N-Acetyl-D-glucosamine 1-phosphate + H+ + UTP => Diphosphate + UDP-N-acetyl-alpha-D-glucosamine(2-) | cytosol | 2.7.7.23 | 869669.4.3828_5_4.peg | -
UDP-N-acetylglucosamine 2-epimerase | UDP-N-acetyl-alpha-D-glucosamine(2-) <=> UDP-N-acetyl-D-mannosamine | cytosol | 5.1.3.14 | WP_001364316.1 or EC12741_RS08495 | -
UDP-N-acetyl-D-mannosamine oxidoreductase | H2O + 2 NAD+ + UDP-N-acetyl-D-mannosamine => 3 H+ + 2 NADH + UDP-N-acetyl-D-mannosaminouronate | cytosol | 1.1.1.336 | EC12741_RS08490 or WP_000006603.1 | -
UDP-N-acetyl-D-glucosamine 2-epimerase (Hydrolysis) | H2O + UDP-N-acetyl-alpha-D-glucosamine(2-) <=> N-acetyl-D-mannosamine + H+ + UDP | cytosol | 3.2.1.183, 5.1.3.14, 5.1.3.7 | EC12741_RS08495 or WP_001364316.1 | -
N-Acetyl-D-mannosamine 6-phosphate hydrolase | N-acetyl-D-mannosamine + phosphate <=> N-acetyl-D-mannosamine 6-phosphate(2-) + H2O | cytosol | - | WP_001309561.1 | -
UDP-N-Acetylglucosamine 4-Epimerase | UDP-N-acetyl-alpha-D-glucosamine(2-) <=> UDP-N-acetyl-D-galactosamine(2-) | cytosol | 5.1.3.7 | EC12741_RS03575 or (WP_001265443.1 or EC12741_RS03575) | -
UDP-N-acetylglucosamine acyltransferase | (R)-3-Hydroxytetradecanoyl-[acyl-carrier protein] + UDP-N-acetyl-alpha-D-glucosamine(2-) <=> acyl carrier protein + UDP-3-O-(3-hydroxytetradecanoyl)-N-acetylglucosamine | cytosol | 2.3.1.129 | WP_000565958.1 or EC12741_RS24935 | -
UDP-N-acetylglucosamine 1-carboxyvinyltransferase (EC 2.5.1.7) | Phosphoenolpyruvate + UDP-N-acetyl-alpha-D-glucosamine(2-) <=> phosphate + UDP-N-acetyl-3-O-(1-carboxyvinyl)-D-glucosamine | cytosol | 2.5.1.7 | WP_000357278.1 or EC12741_RS11590 | -
N-Acetylglucosamine-6-Phosphate Deacetylase | N-acetyl-D-glucosamine 6-phosphate(2-) + H2O => Acetate + D-Glucosamine 6-phosphate | cytosol | 3.5.1.25 | WP_001360988.1 or EC12741_RS04000 or WP_000271153.1 | -
Glucosamine-6-Phosphate Deaminase | D-Glucosamine 6-phosphate + H2O => D-Fructose 6-phosphate + Ammonium | cytosol | 3.5.99.6 | WP_001237071.1 or EC12741_RS03995 | -
Glutamine-Fructose-6-Phosphate Transaminase | D-Fructose 6-phosphate + L-glutamine => D-Glucosamine 6-phosphate + L-glutamate | cytosol | 2.6.1.16 | 869669.4.3827.peg | -
UDPglucosamine 4-epimerase | UDP-glucosamine <=> UDP-galactosamine | cytosol | - | EC12741_RS03575 or WP_001265443.1 | -
Hexokinase (D-Glucosamine:ATP) | ATP + D-Glucosamine => ADP + D-Glucosamine 6-phosphate + H+ | cytosol | 2.7.1.1, 2.7.1.8 | WP_001208130.1 or EC12741_RS16195 | -